NAD salvage pathway III (to nicotinamide riboside) in Serinicoccus marinus
Subsystem of Serinicoccus-marinus (paromita98/RECONSTRUCTION-OF-GENOME-SCALE-METABOLIC-MODEL), a genome-scale metabolic model of Serinicoccus marinus. It holds 17 reactions and 1 gene.

1. NAD+ phosphohydrolase, EC 3.6.1.22
   H2O + NAD -> 2 H+ + AMP + Nicotinamide ribonucleotide  (cytosol)

2. Nicotinamide ribonucleotide phosphohydrolase, EC 3.1.3.5
   H2O + Nicotinamide ribonucleotide -> Phosphate + N-Ribosylnicotinamide  (cytosol)
   Genes: NZ_CP043808_1_1515496_1514852

3. Adenosine 5'-monophosphate phosphohydrolase, EC 3.1.3.5
   H2O + AMP -> Phosphate + Adenosine  (cytosol)
   Genes: NZ_CP043808_1_1515496_1514852

4. Cytidine-5'-monophosphate phosphohydrolase, EC 3.1.3.5
   H2O + CMP -> Phosphate + Cytidine  (cytosol)
   Genes: NZ_CP043808_1_1515496_1514852

5. Uridine 5'-monophosphate phosphohydrolase, EC 3.1.3.5
   H2O + UMP -> Phosphate + Uridine  (cytosol)
   Genes: NZ_CP043808_1_1515496_1514852

6. Inosine 5'-monophosphate phosphohydrolase, EC 3.1.3.5
   H2O + IMP -> Phosphate + Inosine  (cytosol)
   Genes: NZ_CP043808_1_1515496_1514852

7. Guanosine 5'-monophosphate phosphohydrolase, EC 3.1.3.5
   H2O + GMP -> Phosphate + Guanosine  (cytosol)
   Genes: NZ_CP043808_1_1515496_1514852

8. Thymidylate 5'-phosphohydrolase, EC 3.1.3.5
   H2O + dTMP -> Phosphate + Thymidine  (cytosol)
   Genes: NZ_CP043808_1_1515496_1514852

9. 2'-Deoxycytidine 5'-monophosphate phosphohydrolase, EC 3.1.3.5
   H2O + dCMP -> Phosphate + Deoxycytidine  (cytosol)
   Genes: NZ_CP043808_1_1515496_1514852

10. 2'-Deoxyguanosine 5'-monophosphate phosphohydrolase, EC 3.1.3.5
   H2O + dGMP -> Phosphate + Deoxyguanosine  (cytosol)
   Genes: NZ_CP043808_1_1515496_1514852

11. 2'-Deoxyadenosine 5'-monophosphate phosphohydrolase, EC 3.1.3.5
   H2O + dAMP -> Phosphate + Deoxyadenosine  (cytosol)
   Genes: NZ_CP043808_1_1515496_1514852

12. 2'-Deoxyuridine 5'-monophosphate phosphohydrolase, EC 3.1.3.5
   H2O + dUMP -> Phosphate + Deoxyuridine  (cytosol)
   Genes: NZ_CP043808_1_1515496_1514852

13. Xanthosine 5'-phosphate phosphohydrolase, EC 3.1.3.5
   H2O + XMP -> Phosphate + Xanthosine  (cytosol)
   Genes: NZ_CP043808_1_1515496_1514852

14. Deamino-NAD+ nucleotidohydrolase, EC 3.6.1.22
   H2O + Deamido-NAD -> 2 H+ + AMP + Nicotinate ribonucleotide  (cytosol)

15. Nicotinate D-ribonucleotide phosphohydrolase, EC 3.1.3.5
   H2O + Nicotinate ribonucleotide -> Phosphate + Nicotinate D-ribonucleoside  (cytosol)
   Genes: NZ_CP043808_1_1515496_1514852

16. 5'-ribonucleotide phosphohydrolase, EC 3.1.3.5
   H2O + 5'-Ribonucleotide -> Phosphate + H+ + Ribonucleoside  (cytosol)
   Genes: NZ_CP043808_1_1515496_1514852

17. 5'-nucleotidase (dIMP), EC 3.1.3.5
   H2O + dIMP -> Phosphate + Deoxyinosine  (cytosol)
   Genes: NZ_CP043808_1_1515496_1514852